De Novo Triacylglycerol Biosynthesis TG(i-24:0/a-15:0/i-16:0) (SMP0042878, PW043782)

Organism: Homo sapiens
Category: Metabolic

Description:
A triglyceride (TG, triacylglycerol, TAG, or triacylglyceride) is an ester derived from glycerol and three fatty acids. Triglycerides are the main constituents of body fat in humans and other animals, as well as vegetable fat. They are also present in the blood to enable the bidirectional transference of adipose fat and blood glucose from the liver, and are a major component of human skin oils. (Wikipedia) De novo biosynthesis of triglycerides is also known as the phosphatidic acid pathway, and it is mainly associated with the liver and adipose tissue. All membrane-localized enzymes are coloured dark green in the image. First, dihydroxyacetone phosphate (or glycerone phosphate) from glycolysis is used by the cytosolic enzyme glycerol-3-phosphate dehydrogenase [NAD(+)] to synthesize sn-glycerol 3-phosphate. Second, the mitochondrial outer membrane enzyme glycerol-3-phosphate acyltransferase esterifies an acyl-group to the sn-1 position of sn-glycerol 3-phosphate to form 1-acyl-sn-glycerol 3-phosphate (lysophosphatidic acid or LPA). The next three steps are localized to the endoplasmic reticulum membrane. The enzyme 1-acyl-sn-glycerol-3-phosphate acyltransferase converts LPA into phosphatidic acid (1,2-diacyl-sn-glycerol 3-phosphate) by esterifying an acyl-group to the sn-2 position of the glycerol backbone. Next, magnesium-dependent phosphatidate phosphatase catalyzes the conversion of phosphatidic acid into diacylglycerol. Last, the enzyme diacylglycerol O-acyltransferase synthesizes triacylglycerol from diacylglycerol and a fatty acyl-CoA.

Proteins:
Glycerol-3-phosphate acyltransferase 1, mitochondrial (GPAM, Q9HCL2); Glycerol-3-phosphate dehydrogenase [NAD(+)], cytoplasmic (GPD1, P21695); 1-acyl-sn-glycerol-3-phosphate acyltransferase alpha (AGPAT1, Q99943); Diacylglycerol O-acyltransferase 1 (DGAT1, O75907); Phosphatidate phosphatase LPIN1 (LPIN1, Q14693)

Metabolites:
Anteisopentadecanoyl-CoA; Coenzyme A; DG(i-24:0/a-15:0/0:0); Dihydroxyacetone phosphate; Glycerol 3-phosphate; Hydrogen Ion; Isohexadecanoyl-CoA; Isotetracosanoyl-CoA; LPA(i-24:0/0:0); NAD; NADH; PA(i-24:0/a-15:0); Phosphate; TG(i-24:0/a-15:0/i-16:0); Water

Reactions and transport:
1. NADH + Dihydroxyacetone phosphate + Hydrogen Ion => NAD + Glycerol 3-phosphate; enzyme: Glycerol-3-phosphate dehydrogenase [NAD(+)], cytoplasmic (GPD1)
2. Isotetracosanoyl-CoA + Glycerol 3-phosphate => Coenzyme A + LPA(i-24:0/0:0); enzyme: Glycerol-3-phosphate acyltransferase 1, mitochondrial (GPAM)
3. Anteisopentadecanoyl-CoA + LPA(i-24:0/0:0) => Coenzyme A + PA(i-24:0/a-15:0); enzyme: 1-acyl-sn-glycerol-3-phosphate acyltransferase alpha (AGPAT1)
4. PA(i-24:0/a-15:0) + Water => DG(i-24:0/a-15:0/0:0) + Phosphate; enzyme: Phosphatidate phosphatase LPIN1 (LPIN1)
5. Isohexadecanoyl-CoA + DG(i-24:0/a-15:0/0:0) => Coenzyme A + TG(i-24:0/a-15:0/i-16:0); enzyme: Diacylglycerol O-acyltransferase 1 (DGAT1)

Linked pathways:
Glycolysis via Dihydroxyacetone phosphate

References:
PMID 18238778, PMID 21873652, PMID 16214399, PMID 8944226, PMID 24549054, PMID 7772607, PMID 14702039, PMID 17974005